YL58 (AGStecher/OMM12-Resource): L-lysine degradation X
Organism: Blautia producta
7 reactions and 3 genes.

- 2 H+ + NADH + beta-Alanine ⇌ H2O + NAD + 3-Aminopropanal in the cytosol. 3-aminopropanal:NAD+ oxidoreductase (EC 1.2.1.3, 1.1.1.70), encoded by QQQ93628_1 or QQQ94016_1. KEGG R00904; MetaNetX MNXR95748.
- 2-Oxoglutarate + Putrescine → L-Glutamate + 4-Aminobutanal in the cytosol. putrescine:2-oxoglutarate aminotransferase (EC 2.6.1.82), encoded by QQQ94260_1. KEGG R01155; MetaNetX MNXR103337.
- 2-Oxoglutarate + 5-Aminopentanoate ⇌ L-Glutamate + 5-Oxopentanoate in the cytosol. 5-Aminopentanoate:2-oxoglutarate aminotransferase (EC 2.6.1.48), encoded by QQQ94260_1. KEGG R02274; MetaNetX MNXR95904.
- H2O + NAD + 5-Oxopentanoate ⇌ 2 H+ + NADH + Glutarate in the cytosol. glutarate-semialdehyde:NAD+ oxidoreductase (EC 1.2.1.20), encoded by QQQ94016_1. KEGG R02401; MetaNetX MNXR102248.
- H2O + NAD + 4-Aminobutanal → 2 H+ + NADH + GABA in the cytosol. 4-aminobutanal:NAD+ 1-oxidoreductase (EC 1.2.1.3, 1.1.1.70), encoded by QQQ93628_1 or QQQ94016_1. KEGG R02549; MetaNetX MNXR95191.
- 4-Aminobutanal ⇌ H2O + 1-Pyrroline in the cytosol. rxn05118 (EC 2.6.1.82), encoded by QQQ94260_1. KEGG R07408; MetaNetX MNXR103470.
- 2 H2O + NAD + 1-Pyrroline → 2 H+ + NADH + GABA in the cytosol. 1-pyrroline dehydrogenase (EC 1.2.1.19, 1.5.1.35), encoded by QQQ94016_1. MetaNetX MNXR114986.